Glycerolipid metabolism in Pseudomonas aeruginosa
Subsystem of Pseudomonas_aeruginosa_M1608_SEED_model (liaochen1988/Source_code_for_Pseudomonas_Metabolomics_Paper), a genome-scale metabolic model of Pseudomonas aeruginosa. It holds 4 reactions and 13 genes.
The model file names no subsystems; reactions are grouped by the subsystem or pathway that their identifiers have in BiGG, VMH, KEGG or MetaCyc, so a group may be only a fragment of its pathway.

1. ATP:glycerol 3-phosphotransferase (rxn00615_c0), EC 2.7.1.30
   ATP + Glycerol <=> ADP + H+ + Glycerol-3-phosphate  (cytosol_0)
   Genes: fig|287.6622.peg.3977 or fig|287.6622.peg.4570 or fig|287.6622.peg.4573

2. Glycerol:NAD+ oxidoreductase (rxn00763_c0), EC 1.1.1.-, 1.1.1.1, 1.1.1.21
   NAD + Glycerol <=> NADH + H+ + D-Glyceraldehyde  (cytosol_0)
   Genes: fig|287.6622.peg.5944 or fig|287.6622.peg.5696 or fig|287.6622.peg.3107 or fig|287.6622.peg.2098

3. D-Glyceraldehyde:NAD+ oxidoreductase (rxn01286_c0), EC 1.2.1.3
   H2O + NAD + D-Glyceraldehyde => NADH + 2 H+ + Glycerate  (cytosol_0)
   Genes: fig|287.6622.peg.456 or fig|287.6622.peg.281 or fig|287.6622.peg.5826 or fig|287.6622.peg.5077 or fig|287.6622.peg.857

4. propane-1,3-diol:NAD+ 1-oxidoreductase (rxn02235_c0), EC 1.1.1.202
   NAD + 1,3-Propanediol <=> NADH + H+ + 3-Hydroxypropanal  (cytosol_0)
   Genes: fig|287.6622.peg.3014 or fig|287.6622.peg.3014

Genes: fig|287.6622.peg.3977, fig|287.6622.peg.4570, fig|287.6622.peg.4573, fig|287.6622.peg.5944, fig|287.6622.peg.5696, fig|287.6622.peg.3107, fig|287.6622.peg.2098, fig|287.6622.peg.3014, fig|287.6622.peg.456, fig|287.6622.peg.281, fig|287.6622.peg.5826, fig|287.6622.peg.5077, fig|287.6622.peg.857